One subsystem of BiGGr 562_61490, a genome-scale metabolic model of Escherichia coli (genome 562.61490): 18 reactions and 20 genes.
The model file names no subsystems; reactions are grouped by the subsystem or pathway that their identifiers have in BiGG, VMH, KEGG or MetaCyc, so a group may be only a fragment of its pathway.

1. L-threonine dehydrogenase, EC 1.1.1.103
   NAD(1-) + L-threonine zwitterion -> L-2-amino-3-oxobutanoic acid + hydron + NADH(2-)  (cytosol)
   Genes: OHNDLNHM_04429 or OHNDLNHM_04397

2. glycine C-acetyltransferase, EC 2.3.1.29, 2.3.1.37
   acetyl-CoA(4-) + glycine <-> L-2-amino-3-oxobutanoic acid + coenzyme A(4-)  (cytosol)
   Genes: OHNDLNHM_00410

3. (S)-alpha-hydroxyglutarate dehydrogenase, EC 1.1.1.272, 1.1.1.399, 1.1.1.
   (S)-2-hydroxyglutarate(2-) + NAD(1-) <-> 2-oxoglutarate(2-) + hydron + NADH(2-)  (cytosol)
   Genes: OHNDLNHM_00572

4. (R)-alpha-hydroxyglutarate dehydrogenase
   NAD(1-) + (R)-2-hydroxyglutarate(2-) <-> 2-oxoglutarate(2-) + hydron + NADH(2-)  (cytosol)
   Genes: OHNDLNHM_00572

5. L-serine dehydrogenase, EC 1.1.1.276
   NADP(3-) + L-serine <-> L-3-oxoalanine zwitterion + hydron + NADPH(4-)  (cytosol)
   Genes: OHNDLNHM_01961

6. D-serine dehydrogenase
   NADP(3-) + D-serine <-> L-3-oxoalanine zwitterion + hydron + NADPH(4-)  (cytosol)
   Genes: OHNDLNHM_01961

7. glycerate kinase, EC 2.7.1.165, 2.7.1.31
   ATP(4-) + D-glycerate -> 2-phosphonato-D-glycerate(3-) + ADP(3-) + hydron  (cytosol)
   Genes: OHNDLNHM_00251

8. phospho-L-serine phosphatase (periplasmic), EC 3.1.3.3
   water + O-phosphonato-L-serine(2-) -> hydrogenphosphate + L-serine  (periplasm)
   Genes: OHNDLNHM_03970 or OHNDLNHM_03110

9. sarcosine oxidase, EC 1.5.3.1
   water + dioxygen + sarcosine -> formaldehyde + glycine + hydrogen peroxide  (cytosol)
   Genes: OHNDLNHM_02449

10. glycine hydroxymethyltransferase, reversible, EC 2.1.2.1
   L-serine + (6S)-5,6,7,8-tetrahydrofolate(2-) <-> glycine + water + (6R)-5,10-methylenetetrahydrofolate(2-)  (cytosol)
   Genes: OHNDLNHM_00918

11. 4-hydroxy-L-threonine aldolase
   4-hydroxy-L-threonine <-> (Z)-1,2-ethenediol + glycine  (cytosol)
   Genes: OHNDLNHM_02614

12. N-methyltryptophan oxidase, EC 1.5.3.2
   3-(1H-indol-3-yl)-2-(methylamino)propanoic acid + water + dioxygen -> formaldehyde + hydrogen peroxide + L-tryptophan zwitterion  (cytosol)
   Genes: OHNDLNHM_02449

13. phosphoglycerate dehydrogenase, EC 1.1.1.95
   3-phosphonato-D-glycerate(3-) + NAD(1-) -> 3-phosphonatooxypyruvate(3-) + hydron + NADH(2-)  (cytosol)
   Genes: OHNDLNHM_00572

14. phosphoserine transaminase, EC 2.6.1.52
   3-phosphonatooxypyruvate(3-) + L-glutamate(1-) -> 2-oxoglutarate(2-) + O-phosphonato-L-serine(2-)  (cytosol)
   Genes: OHNDLNHM_02580

15. phosphoserine phosphatase (L-serine), EC 3.1.3.3
   water + O-phosphonato-L-serine(2-) -> hydrogenphosphate + L-serine  (cytosol)
   Genes: OHNDLNHM_03538

16. L-serine deaminase, EC 4.3.1.15, 4.3.1.17, 4.3.1.19
   L-serine -> ammonium + pyruvate  (cytosol)
   Genes: OHNDLNHM_00258 or OHNDLNHM_01683 or OHNDLNHM_00698 or OHNDLNHM_04575 or OHNDLNHM_00253

17. D-serine deaminase, EC 4.3.1.18
   D-serine -> ammonium + pyruvate  (cytosol)
   Genes: OHNDLNHM_04507

18. S-2-hydroxyglutarate oxidase
   (S)-2-hydroxyglutarate(2-) + dioxygen -> 2-oxoglutarate(2-) + hydrogen peroxide  (cytosol)
   Genes: OHNDLNHM_00843

Subsystem: Glycine and Serine Metabolism